Pathway: Metabolic pathways - Solanum lycopersicum (tomato) (part 4 of 13)
KEGG pathway sly01100
Organism: Solanum lycopersicum (tomato) (Eukaryotes > Plants > Eudicots > Nightshade family)
Genes are placed on KEGG's reference pathway by orthology. The organism may not use every step.

Gibberellin A12 biosynthesis, plants, GAPP => GA12 (module M00927, complete in this genome)
Step 2: ent-Copalyl diphosphate <=> ent-Kaurene. ent-Copalyl diphosphate <=> ent-Kaurene + Diphosphate (R05092, EC 4.2.3.19). Catalysed by ent-kaurene synthase: TPS24 (101252605).
Step 3: ent-Kaurene <=> Kaur-16-en-18-ol. ent-Kaurene + [Reduced NADPH---hemoprotein reductase] + Oxygen <=> Kaur-16-en-18-ol + [Oxidized NADPH---hemoprotein reductase] + H2O (R06291, EC 1.14.14.86). Catalysed by ent-kaurene oxidase: 101267112.
Step 4: Kaur-16-en-18-ol <=> Kaur-16-en-18-al. Kaur-16-en-18-ol + [Reduced NADPH---hemoprotein reductase] + Oxygen <=> Kaur-16-en-18-al + [Oxidized NADPH---hemoprotein reductase] + 2 H2O (R06292, EC 1.14.14.86). Catalysed by ent-kaurene oxidase: 101267112.
Step 5: Kaur-16-en-18-al <=> Kaur-16-en-18-oic acid. Kaur-16-en-18-al + [Reduced NADPH---hemoprotein reductase] + Oxygen <=> Kaur-16-en-18-oic acid + [Oxidized NADPH---hemoprotein reductase] + H2O (R06293, EC 1.14.14.86). Catalysed by ent-kaurene oxidase: 101267112.
Step 6: Kaur-16-en-18-oic acid <=> ent-7alpha-Hydroxykaur-16-en-19-oic acid. Kaur-16-en-18-oic acid + [Reduced NADPH---hemoprotein reductase] + Oxygen <=> ent-7alpha-Hydroxykaur-16-en-19-oic acid + [Oxidized NADPH---hemoprotein reductase] + H2O (R06294, EC 1.14.14.107). Catalysed by ent-kaurenoic acid monooxygenase: 101252522.
Step 7: ent-7alpha-Hydroxykaur-16-en-19-oic acid <=> Gibberellin A12 aldehyde. ent-7alpha-Hydroxykaur-16-en-19-oic acid + [Reduced NADPH---hemoprotein reductase] + Oxygen <=> Gibberellin A12 aldehyde + [Oxidized NADPH---hemoprotein reductase] + 2 H2O (R06295, EC 1.14.14.107). Catalysed by ent-kaurenoic acid monooxygenase: 101252522.
Step 8: Gibberellin A12 aldehyde <=> Gibberellin A12. Gibberellin A12 aldehyde + [Reduced NADPH---hemoprotein reductase] + Oxygen <=> Gibberellin A12 + [Oxidized NADPH---hemoprotein reductase] + H2O (R06297, EC 1.14.14.107). Catalysed by ent-kaurenoic acid monooxygenase: 101252522.

Gibberellin A4/A1 biosynthesis, plants, GA12/GA53 => GA4/GA1 (module M00928, complete in this genome)
Step 1: Gibberellin A12 <=> Gibberellin A15 open lactone. Gibberellin A12 + 2-Oxoglutarate + Oxygen <=> Gibberellin A15 open lactone + Succinate + CO2 (R06322, EC 1.14.11.12). Catalysed by gibberellin-44 dioxygenase: GA20ox4 (100191112), 101254497, 101264055, 138339603, GA20ox1 (543553), 20ox-3 (544200), 20ox-2 (544211).
Step 2: Gibberellin A15 open lactone <=> Gibberellin A24. Gibberellin A15 open lactone + 2-Oxoglutarate + Oxygen <=> Gibberellin A24 + Succinate + CO2 + H2O (R06323, EC 1.14.11.12). Catalysed by gibberellin-44 dioxygenase: GA20ox4, 101254497, 101264055, 138339603, GA20ox1, 20ox-3, 20ox-2.
Step 3: Gibberellin A24 <=> Gibberellin A9. Gibberellin A24 <=> Gibberellin A9 + CO2 (R06326, EC 1.14.11.12). Catalysed by gibberellin-44 dioxygenase: GA20ox4, 101254497, 101264055, 138339603, GA20ox1, 20ox-3, 20ox-2.
Step 4: Gibberellin A9 <=> Gibberellin A4. Gibberellin A9 + 2-Oxoglutarate + Oxygen <=> Gibberellin A4 + Succinate + CO2 (R06336, EC 1.14.11.15). Catalysed by gibberellin 3beta-dioxygenase: 101250306, 101257646, 101257892, GA3ox1 (543503), 3OH-2 (543504).
Step 5: New starting compound: Gibberellin A53 <=> Gibberellin A44 diacid. Gibberellin A53 + 2-Oxoglutarate + Oxygen <=> Gibberellin A44 diacid + Succinate + CO2 (R05097, EC 1.14.11.12). Catalysed by gibberellin-44 dioxygenase: GA20ox4, 101254497, 101264055, 138339603, GA20ox1, 20ox-3, 20ox-2.
Step 6: Gibberellin A44 diacid <=> Gibberellin A19. Gibberellin A44 diacid + 2-Oxoglutarate + Oxygen <=> Gibberellin A19 + Succinate + CO2 + H2O (R03806, EC 1.14.11.12). Catalysed by gibberellin-44 dioxygenase: GA20ox4, 101254497, 101264055, 138339603, GA20ox1, 20ox-3, 20ox-2.
Step 7: Gibberellin A19 <=> Gibberellin A20. Gibberellin A19 + 2 2-Oxoglutarate + 2 Oxygen <=> Gibberellin A20 + 3 CO2 + 2 Succinate + H2O (R03807, EC 1.14.11.12). Catalysed by gibberellin-44 dioxygenase: GA20ox4, 101254497, 101264055, 138339603, GA20ox1, 20ox-3, 20ox-2.
Step 8: Gibberellin A20 <=> Gibberellin A1. Gibberellin A20 + 2-Oxoglutarate + Oxygen <=> Gibberellin A1 + Succinate + CO2 (R03009, EC 1.14.11.15). Catalysed by gibberellin 3beta-dioxygenase: 101250306, 101257646, 101257892, GA3ox1, 3OH-2.

Shikimate pathway, phosphoenolpyruvate + erythrose-4P => chorismate (module M00022, complete in this genome)
Step 1: Phosphoenolpyruvate + D-Erythrose 4-phosphate <=> 2-Dehydro-3-deoxy-D-arabino-heptonate 7-phosphate. Phosphoenolpyruvate + D-Erythrose 4-phosphate + H2O <=> 2-Dehydro-3-deoxy-D-arabino-heptonate 7-phosphate + Orthophosphate (R01826, EC 2.5.1.54). Catalysed by 3-deoxy-7-phosphoheptulonate synthase: 101247666, 544152, 544153.
Step 2: 2-Dehydro-3-deoxy-D-arabino-heptonate 7-phosphate <=> 3-Dehydroquinate. 2-Dehydro-3-deoxy-D-arabino-heptonate 7-phosphate <=> 3-Dehydroquinate + Orthophosphate (R03083, EC 4.2.3.4). Catalysed by 3-dehydroquinate synthase: DHQS (544273).
Step 3: 3-Dehydroquinate <=> 3-Dehydroshikimate. 3-Dehydroquinate <=> 3-Dehydroshikimate + H2O (R03084, EC 4.2.1.10). Catalysed by 3-dehydroquinate dehydratase / shikimate dehydrogenase: 101247833, 101258500, 543548.
Step 4: 3-Dehydroshikimate <=> Shikimate. Shikimate + NADP+ <=> 3-Dehydroshikimate + NADPH + H+ (R02413, EC 1.1.1.25). Catalysed by 3-dehydroquinate dehydratase / shikimate dehydrogenase: 101247833, 101258500, 543548.
Step 5: Shikimate <=> Shikimate 3-phosphate. ATP + Shikimate <=> ADP + Shikimate 3-phosphate (R02412, EC 2.7.1.71). Catalysed by shikimate kinase: SK (544078).
Step 6: Shikimate 3-phosphate <=> 5-O-(1-Carboxyvinyl)-3-phosphoshikimate. Phosphoenolpyruvate + Shikimate 3-phosphate <=> Orthophosphate + 5-O-(1-Carboxyvinyl)-3-phosphoshikimate (R03460, EC 2.5.1.19). Catalysed by 3-phosphoshikimate 1-carboxyvinyltransferase: 101265440, 543977.
Step 7: 5-O-(1-Carboxyvinyl)-3-phosphoshikimate <=> Chorismate. 5-O-(1-Carboxyvinyl)-3-phosphoshikimate <=> Chorismate + Orthophosphate (R01714, EC 4.2.3.5). Catalysed by chorismate synthase: CS2 (544151), CS1 (544154).

Castasterone biosynthesis, plants, campesterol => castasterone (module M00371, complete in this genome)
Step 1: Campesterol <=> 22alpha-Hydroxy-campesterol. Campesterol + Oxygen + [Reduced NADPH---hemoprotein reductase] <=> 22alpha-Hydroxy-campesterol + [Oxidized NADPH---hemoprotein reductase] + H2O (R07445, EC 1.14.14.178). Catalysed by steroid 22S-hydroxylase: CYP90B3 (101256342); steroid 22S-hydroxylase: CYP724B2 (101251900), 101265305.
Step 2: 22alpha-Hydroxy-campesterol <=> (22S)-22-Hydroxycampest-4-en-3-one. 22alpha-Hydroxy-campesterol + [Reduced NADPH---hemoprotein reductase] + Oxygen <=> (22S)-22-Hydroxycampest-4-en-3-one + [Oxidized NADPH---hemoprotein reductase] + 2 H2O (R07446, EC 1.14.19.79). Catalysed by 3beta,22alpha-dihydroxysteroid 3-dehydrogenase: CYP90A5 (101255105).
Step 3: (22S)-22-Hydroxycampest-4-en-3-one <=> 22alpha-Hydroxy-5alpha-campestan-3-one. (22S)-22-Hydroxycampest-4-en-3-one + NADPH + H+ <=> 22alpha-Hydroxy-5alpha-campestan-3-one + NADP+ (R07447, EC 1.3.1.22). Catalysed by steroid 5-alpha-reductase: 101256999, det2 (543801).
Step 4: 22alpha-Hydroxy-5alpha-campestan-3-one <=> 3-Dehydro-6-deoxoteasterone. 22alpha-Hydroxy-5alpha-campestan-3-one + [Reduced NADPH---hemoprotein reductase] + Oxygen <=> 3-Dehydro-6-deoxoteasterone + [Oxidized NADPH---hemoprotein reductase] + H2O (R07791, EC 1.14.14.147). Catalysed by 3-epi-6-deoxocathasterone 23-monooxygenase: 101245605; 3-epi-6-deoxocathasterone 23-monooxygenase: 101256170.
Step 5: 3-Dehydro-6-deoxoteasterone <=> 6-Deoxotyphasterol. Reaction R07473. No gene is listed for this step.
Step 6: 6-Deoxotyphasterol <=> 6-Deoxocastasterone. 6-Deoxotyphasterol + NADPH + H+ + Oxygen <=> 6-Deoxocastasterone + NADP+ + H2O (R07474, EC 1.14.-.-). Catalysed by typhasterol/6-deoxotyphasterol 2alpha-hydroxylase: 101252066, 101252373.
Step 7: 6-Deoxocastasterone <=> 6alpha-Hydroxycastasterone. 6-Deoxocastasterone + Oxygen + [Reduced NADPH---hemoprotein reductase] <=> 6alpha-Hydroxycastasterone + H2O + [Oxidized NADPH---hemoprotein reductase] (R07450, EC 1.14.14.179). Catalysed by brassinosteroid 6-oxygenase: CYP85A1 (100037489); brassinosteroid 6-oxygenase / brassinolide synthase: CYP85A3 (100136888).
Step 8: 6alpha-Hydroxycastasterone <=> Castasterone. 6alpha-Hydroxycastasterone + Oxygen + [Reduced NADPH---hemoprotein reductase] <=> Castasterone + 2 H2O + [Oxidized NADPH---hemoprotein reductase] (R07451, EC 1.14.14.179). Catalysed by brassinosteroid 6-oxygenase: CYP85A1; brassinosteroid 6-oxygenase / brassinolide synthase: CYP85A3.

C5 isoprenoid biosynthesis, mevalonate pathway (module M00095, complete in this genome)
Step 1: Acetyl-CoA <=> Acetoacetyl-CoA. Reaction R00238 (ACAT2, ACAT1, ACAT3, ACAT5, ACAT4), as in step 28 of module M00087.
Step 2: Acetoacetyl-CoA + Acetyl-CoA <=> (S)-3-Hydroxy-3-methylglutaryl-CoA. (S)-3-Hydroxy-3-methylglutaryl-CoA + CoA <=> Acetyl-CoA + H2O + Acetoacetyl-CoA (R01978, EC 2.3.3.10). Catalysed by hydroxymethylglutaryl-CoA synthase: HMGS2 (100134904), HMGS1 (101249394), HMGS4 (101260619).
Step 3: (S)-3-Hydroxy-3-methylglutaryl-CoA <=> (R)-Mevalonate. (R)-Mevalonate + CoA + 2 NADP+ <=> (S)-3-Hydroxy-3-methylglutaryl-CoA + 2 NADPH + 2 H+ (R02082, EC 1.1.1.34). Catalysed by hydroxymethylglutaryl-CoA reductase (NADPH): HMG2 (101265292), HMG3 (101266490), HMGR4 (101266800), HMGR (543702).
Step 4: (R)-Mevalonate <=> (R)-5-Phosphomevalonate. ATP + (R)-Mevalonate <=> ADP + (R)-5-Phosphomevalonate (R02245, EC 2.7.1.36). Catalysed by mevalonate kinase: 101261961.
Step 5: (R)-5-Phosphomevalonate <=> (R)-5-Diphosphomevalonate. ATP + (R)-5-Phosphomevalonate <=> ADP + (R)-5-Diphosphomevalonate (R03245, EC 2.7.4.2). Catalysed by phosphomevalonate kinase: PMK2 (101252616), PMK1 (101256682).
Step 6: (R)-5-Diphosphomevalonate <=> Isopentenyl diphosphate. ATP + (R)-5-Diphosphomevalonate <=> ADP + Orthophosphate + Isopentenyl diphosphate + CO2 (R01121, EC 4.1.1.33). Catalysed by diphosphomevalonate decarboxylase: MDC (100134900), MPPDC1 (101254587).
Step 7: Isopentenyl diphosphate <=> Dimethylallyl diphosphate. Reaction R01123 (IDI2, IDI1), as in step 8 of module M00096.

Tryptophan biosynthesis, chorismate => tryptophan (module M00023, complete in this genome)
Step 1: Chorismate <=> Anthranilate. Chorismate + Ammonia <=> Anthranilate + Pyruvate + H2O (R00985, EC 4.1.3.27). Catalysed by anthranilate synthase component I: 101263817, 101265030; anthranilate synthase component II: 101244841. Alternatively: Chorismate + L-Glutamine <=> Anthranilate + Pyruvate + L-Glutamate (R00986, EC 4.1.3.27). Catalysed by anthranilate synthase component I: 101263817, 101265030; anthranilate synthase component II: 101244841.
Step 2: Anthranilate <=> N-(5-Phospho-D-ribosyl)anthranilate. N-(5-Phospho-D-ribosyl)anthranilate + Diphosphate <=> Anthranilate + 5-Phospho-alpha-D-ribose 1-diphosphate (R01073, EC 2.4.2.18). Catalysed by anthranilate phosphoribosyltransferase: 101249247, 101257271.
Step 3: N-(5-Phospho-D-ribosyl)anthranilate <=> 1-(2-Carboxyphenylamino)-1-deoxy-D-ribulose 5-phosphate (R03509, EC 5.3.1.24). Catalysed by phosphoribosylanthranilate isomerase: 101251295, 101251841.
Step 4: 1-(2-Carboxyphenylamino)-1-deoxy-D-ribulose 5-phosphate <=> Indoleglycerol phosphate. 1-(2-Carboxyphenylamino)-1-deoxy-D-ribulose 5-phosphate <=> Indoleglycerol phosphate + CO2 + H2O (R03508, EC 4.1.1.48). Catalysed by indole-3-glycerol phosphate synthase: 101250390.
Step 5: Indoleglycerol phosphate <=> L-Tryptophan. L-Serine + Indoleglycerol phosphate <=> L-Tryptophan + D-Glyceraldehyde 3-phosphate + H2O (R02722, EC 4.2.1.20). Catalysed by tryptophan synthase alpha chain: 101255433; tryptophan synthase beta chain: 101249965, 101254921, 101256422, 101256529; tryptophan synthase beta chain: 101261400.

Ornithine biosynthesis, glutamate => ornithine (module M00028, complete in this genome)
Step 1: L-Glutamate <=> N-Acetyl-L-glutamate. Acetyl-CoA + L-Glutamate <=> CoA + N-Acetyl-L-glutamate (R00259, EC 2.3.1.1). Catalysed by glutamate N-acetyltransferase / amino-acid N-acetyltransferase: 101265059; amino-acid N-acetyltransferase: 100301981, 101264475.
Step 2: N-Acetyl-L-glutamate <=> N-Acetyl-L-glutamate 5-phosphate. ATP + N-Acetyl-L-glutamate <=> ADP + N-Acetyl-L-glutamate 5-phosphate (R02649, EC 2.7.2.8). Catalysed by acetylglutamate kinase: NAGK (101267182).
Step 3: N-Acetyl-L-glutamate 5-phosphate <=> N-Acetyl-L-glutamate 5-semialdehyde. N-Acetyl-L-glutamate 5-semialdehyde + Orthophosphate + NADP+ <=> N-Acetyl-L-glutamate 5-phosphate + NADPH + H+ (R03443, EC 1.2.1.38). Catalysed by N-acetyl-gamma-glutamyl-phosphate reductase: 101252029.
Step 4: N-Acetyl-L-glutamate 5-semialdehyde <=> N-Acetylornithine. N-Acetylornithine + 2-Oxoglutarate <=> N-Acetyl-L-glutamate 5-semialdehyde + L-Glutamate (R02283, EC 2.6.1.11). Catalysed by acetylornithine aminotransferase: NAOAT (101245573).
Step 5: N-Acetylornithine <=> L-Ornithine. N-Acetylornithine + H2O <=> Acetate + L-Ornithine (R00669, EC 3.5.1.14, 3.5.1.16). Catalysed by acetylornithine deacetylase: 101267549, 101267833, NAOD (101268129); aminoacylase: 101248259, 543751. Alternatively: N-Acetylornithine + L-Glutamate <=> L-Ornithine + N-Acetyl-L-glutamate (R02282, EC 2.3.1.35). Catalysed by glutamate N-acetyltransferase / amino-acid N-acetyltransferase: 101265059.

Pyrimidine degradation, uracil => beta-alanine, thymine => 3-aminoisobutanoate (module M00046, complete in this genome)
Step 1: Uracil <=> 5,6-Dihydrouracil. 5,6-Dihydrouracil + NADP+ <=> Uracil + NADPH + H+ (R00978, EC 1.3.1.2). Catalysed by dihydropyrimidine dehydrogenase (NADP+): PYD1A (543719).
Step 2: 5,6-Dihydrouracil <=> 3-Ureidopropionate. 5,6-Dihydrouracil + H2O <=> 3-Ureidopropionate (R02269, EC 3.5.2.2). Catalysed by dihydropyrimidinase: 101261880.
Step 3: 3-Ureidopropionate <=> beta-Alanine. 3-Ureidopropionate + H2O <=> beta-Alanine + CO2 + Ammonia (R00905, EC 3.5.1.6). Catalysed by beta-ureidopropionase: 101267567.
Step 4: New starting compound: Thymine <=> (R)-5,6-Dihydrothymine. (R)-5,6-Dihydrothymine + NADP+ <=> Thymine + NADPH + H+ (R01415, EC 1.3.1.2). Catalysed by dihydropyrimidine dehydrogenase (NADP+): PYD1A.
Step 5: (R)-5,6-Dihydrothymine <=> (R)-3-Ureidoisobutyrate. (R)-5,6-Dihydrothymine + H2O <=> (R)-3-Ureidoisobutyrate (R03055, EC 3.5.2.2). Catalysed by dihydropyrimidinase: 101261880.
Step 6: (R)-3-Ureidoisobutyrate <=> (R)-3-Amino-2-methylpropanoate. (R)-3-Ureidoisobutyrate + H2O <=> (R)-3-Amino-2-methylpropanoate + CO2 + Ammonia (R04666, EC 3.5.1.6). Catalysed by beta-ureidopropionase: 101267567.

Glyoxylate cycle (module M00012, complete in this genome)
Step 1: Acetyl-CoA + Oxaloacetate <=> Citrate. Reaction R00351 (101249011, 101258079, 101260902), as in step 1 of module M00009.
Step 2: Citrate <=> cis-Aconitate. Reaction R01325 (101248455, 101254008), as in step 2 of module M00009.
Step 3: cis-Aconitate <=> Isocitrate. Reaction R01900 (101248455, 101254008), as in step 2 of module M00009.
Step 4: Isocitrate <=> Glyoxylate. Isocitrate <=> Succinate + Glyoxylate (R00479, EC 4.1.3.1). Catalysed by isocitrate/methylisocitrate lyase: 544276.
Step 5: Acetyl-CoA + Glyoxylate <=> (S)-Malate. (S)-Malate + CoA <=> Acetyl-CoA + H2O + Glyoxylate (R00472, EC 2.3.3.9). Catalysed by malate synthase: 101263993, 101267103, 101267395.
Step 6: (S)-Malate <=> Oxaloacetate. Reaction R00342 (101253131, cMDH, 101248141, 101249428, mMDH2, 101258932, mMDH1, gMDH), as in step 10 of module M00009.

C4-dicarboxylic acid cycle, NAD - malic enzyme type (module M00171, complete in this genome)
Step 1: Phosphoenolpyruvate <=> Oxaloacetate. Orthophosphate + Oxaloacetate <=> H2O + Phosphoenolpyruvate + CO2 (R00345, EC 4.1.1.31). Catalysed by phosphoenolpyruvate carboxylase: PEPC1 (101245149), PEPC2 (101248407), ppc1 (101260311), PEPC4 (101261166), ppc2 (101267723).
Step 2: Oxaloacetate <=> L-Aspartate. L-Aspartate + 2-Oxoglutarate <=> Oxaloacetate + L-Glutamate (R00355, EC 2.6.1.1). Catalysed by aspartate aminotransferase, chloroplastic: 101261642; aspartate aminotransferase, cytoplasmic: 101244012, 101260072; aspartate aminotransferase, mitochondrial: 101244094, 101264873.
Step 3: L-Aspartate <=> Oxaloacetate. Reaction R00355 (101261642, 101244012, 101260072, 101244094, 101264873), as in step 2 of module M00171.
Step 4: Oxaloacetate <=> (S)-Malate. Reaction R00342 (101253131, cMDH, 101248141, 101249428, mMDH2, 101258932, mMDH1, gMDH), as in step 10 of module M00009.
Step 5: (S)-Malate <=> Pyruvate. (S)-Malate + NAD+ <=> Pyruvate + CO2 + NADH + H+ (R00214, EC 1.1.1.39). Catalysed by malate dehydrogenase (decarboxylating): 101246159, 101246962.
Step 6: Pyruvate <=> L-Alanine. L-Alanine + 2-Oxoglutarate <=> Pyruvate + L-Glutamate (R00258, EC 2.6.1.2). Catalysed by alanine transaminase: 101246035, 101246328, 101260239; glutamate--glyoxylate aminotransferase: 101251709, 101265236.
Step 7: L-Alanine <=> Pyruvate. Reaction R00258 (101246035, 101246328, 101260239, 101251709, 101265236), as in step 6 of module M00171.
Step 8: Pyruvate <=> Phosphoenolpyruvate. ATP + Pyruvate + Orthophosphate <=> AMP + Phosphoenolpyruvate + Diphosphate (R00206, EC 2.7.9.1). Catalysed by pyruvate, orthophosphate dikinase: 101267346.

Pyrimidine deoxyribonucleotide biosynthesis, UDP => dTTP (module M00938, complete in this genome)
Step 1: UDP <=> dUDP. Reaction R02018 (101249065, 101263997, 101261156, 101268630), as in step 7 of module M00053.
Step 2: dUDP <=> dUTP. Reaction R02331 (101244761, 101260252, 101262221, 104648939, NDK), as in step 8 of module M00053.
Step 3: dUTP <=> dUMP. dUTP + H2O <=> dUMP + Diphosphate (R02100, EC 3.6.1.23). Catalysed by dUTP diphosphatase: 101256872, 101256925, P18 (544274).
Step 4: dUMP <=> dTMP. dUMP + 5,10-Methylenetetrahydrofolate <=> Dihydrofolate + dTMP (R02101, EC 2.1.1.45). Catalysed by dihydrofolate reductase / thymidylate synthase: 101267455.
Step 5: dTMP <=> dTDP. ATP + dTMP <=> ADP + dTDP (R02094, EC 2.7.4.9). Catalysed by dTMP kinase: 101250906.
Step 6: dTDP <=> dTTP. ATP + dTDP <=> ADP + dTTP (R02093, EC 2.7.4.6). Catalysed by nucleoside-diphosphate kinase: 101244761, 101260252, 101262221, 104648939, NDK.

Thiamine biosynthesis, plants, AIR (+ NAD+) => TMP/thiamine/TPP (module M00897, complete in this genome)
Step 1: Glycine + NAD+ <=> ADP-5-ethyl-4-methylthiazole-2-carboxylate. NAD+ + Glycine + [Protein]-L-cysteine <=> ADP-5-ethyl-4-methylthiazole-2-carboxylate + Nicotinamide + [Protein]-dehydroalanine + 3 H2O (R10685, EC 2.4.2.60). Catalysed by cysteine-dependent adenosine diphosphate thiazole synthase: 101257192.
Step 2: ADP-5-ethyl-4-methylthiazole-2-carboxylate <=> 2-(2-Carboxy-4-methylthiazol-5-yl)ethyl phosphate. Reaction R10711. No gene is listed for this step.
Step 3: New starting compound: Aminoimidazole ribotide <=> 4-Amino-2-methyl-5-(phosphooxymethyl)pyrimidine. Aminoimidazole ribotide + S-Adenosyl-L-methionine <=> 4-Amino-2-methyl-5-(phosphooxymethyl)pyrimidine + 5'-Deoxyadenosine + L-Methionine + Formate + CO (R03472, EC 4.1.99.17). Catalysed by phosphomethylpyrimidine synthase: THIC (101264726).
Step 4: 4-Amino-2-methyl-5-(phosphooxymethyl)pyrimidine <=> 4-Amino-5-hydroxymethyl-2-methylpyrimidine diphosphate. ATP + 4-Amino-2-methyl-5-(phosphooxymethyl)pyrimidine <=> ADP + 4-Amino-5-hydroxymethyl-2-methylpyrimidine diphosphate (R04509, EC 2.7.4.7). Catalysed by hydroxymethylpyrimidine kinase / phosphomethylpyrimidine kinase / thiamine-phosphate diphosphorylase: 101249213.
Step 5: 4-Amino-5-hydroxymethyl-2-methylpyrimidine diphosphate + 2-(2-Carboxy-4-methylthiazol-5-yl)ethyl phosphate <=> Thiamin monophosphate. 4-Amino-5-hydroxymethyl-2-methylpyrimidine diphosphate + 2-(2-Carboxy-4-methylthiazol-5-yl)ethyl phosphate <=> Thiamin monophosphate + Diphosphate + CO2 (R10712, EC 2.5.1.3). Catalysed by hydroxymethylpyrimidine kinase / phosphomethylpyrimidine kinase / thiamine-phosphate diphosphorylase: 101249213.
Step 6: Thiamin monophosphate <=> Thiamine. Thiamin monophosphate + H2O <=> Thiamine + Orthophosphate (R02135, EC 3.1.3.100). Catalysed by ribosome biogenesis GTPase / thiamine phosphate phosphatase: 101267706; thiamine phosphate phosphatase / amino-HMP aminohydrolase: 101246176, 101248767, 101259938.
Step 7: Thiamine <=> Thiamin diphosphate. ATP + Thiamine <=> AMP + Thiamin diphosphate (R00619, EC 2.7.6.2). Catalysed by thiamine pyrophosphokinase: 101250050.

Guanine ribonucleotide biosynthesis, IMP => GDP,GTP (module M00050, complete in this genome)
Step 1: IMP <=> Xanthosine 5'-phosphate. IMP + NAD+ + H2O <=> Xanthosine 5'-phosphate + NADH + H+ (R01130, EC 1.1.1.205). Catalysed by IMP dehydrogenase: 101266279.
Step 2: Xanthosine 5'-phosphate <=> GMP. ATP + Xanthosine 5'-phosphate + Ammonia <=> AMP + Diphosphate + GMP (R01230, EC 6.3.5.2). Catalysed by GMP synthase (glutamine-hydrolysing): 101256508. Alternatively: ATP + Xanthosine 5'-phosphate + L-Glutamine + H2O <=> AMP + Diphosphate + GMP + L-Glutamate (R01231, EC 6.3.5.2). Catalysed by GMP synthase (glutamine-hydrolysing): 101256508.
Step 3: GMP <=> GDP. ATP + GMP <=> ADP + GDP (R00332, EC 2.7.4.8). Catalysed by guanylate kinase: 101246321, 101248066, 101261672.
Step 4: GDP <=> GTP. ATP + GDP <=> ADP + GTP (R00330, EC 2.7.4.6). Catalysed by nucleoside-diphosphate kinase: 101244761, 101260252, 101262221, 104648939, NDK.

Pyrimidine ribonucleotide biosynthesis, UMP => UDP/UTP,CDP/CTP (module M00052, complete in this genome)
Step 1: UMP <=> UDP. ATP + UMP <=> ADP + UDP (R00158, EC 2.7.4.14, 2.7.4.22). Catalysed by uridylate kinase: 101267587; UMP-CMP kinase: 101243930, 101249532, 101259471.
Step 2: UDP <=> UTP. ATP + UDP <=> ADP + UTP (R00156, EC 2.7.4.6). Catalysed by nucleoside-diphosphate kinase: 101244761, 101260252, 101262221, 104648939, NDK.
Step 3: UTP <=> CTP. ATP + UTP + Ammonia <=> ADP + Orthophosphate + CTP (R00571, EC 6.3.4.2). Catalysed by CTP synthase: 101244545, 101247459, 101257698, 101258021. Alternatively: ATP + UTP + L-Glutamine + H2O <=> ADP + Orthophosphate + CTP + L-Glutamate (R00573, EC 6.3.4.2). Catalysed by CTP synthase: 101244545, 101247459, 101257698, 101258021.
Step 4: CTP <=> CDP. ATP + CDP <=> ADP + CTP (R00570, EC 2.7.4.6). Catalysed by nucleoside-diphosphate kinase: 101244761, 101260252, 101262221, 104648939, NDK.

Flavanone biosynthesis, phenylalanine => naringenin (module M00137, complete in this genome)
Step 1: L-Phenylalanine <=> trans-Cinnamate. Reaction R00697 (101243631, 101243656, PAL3, PAL5, 101246969, 101247265, PAL2, 101253989, 101261892, 112941051), as in step 1 of module M00039.
Step 2: trans-Cinnamate <=> 4-Coumarate. Reaction R02253 (101244196, 101244496, 101262919), as in step 2 of module M00039.
Step 3: 4-Coumarate <=> p-Coumaroyl-CoA. Reaction R01616 (101245039, 101248210, 4CL, 101249706, 101251197, 101251363, 101252054, 101255909, 101264276, 101266208), as in step 4 of module M00039.
Step 4: p-Coumaroyl-CoA <=> Naringenin chalcone. p-Coumaroyl-CoA + 3 Malonyl-CoA <=> Naringenin chalcone + 4 CoA + 3 CO2 (R01613, EC 2.3.1.74). Catalysed by chalcone synthase: 101245061, 101263032, 101266107, CHS1 (778294), CHS2 (778295).
Step 5: Naringenin chalcone <=> Naringenin. Naringenin <=> Naringenin chalcone (R02446, EC 5.5.1.6). Catalysed by chalcone isomerase: CHI1 (101249265), CHI2 (101250693), 101266223.

Tyrosine degradation, tyrosine => homogentisate (module M00044, complete in this genome)
Step 1: L-Tyrosine <=> 3-(4-Hydroxyphenyl)pyruvate. L-Tyrosine + 2-Oxoglutarate <=> 3-(4-Hydroxyphenyl)pyruvate + L-Glutamate (R00734, EC 2.6.1.1, 2.6.1.5, 2.6.1.9). Catalysed by aspartate aminotransferase, chloroplastic: 101261642; tyrosine aminotransferase: 101249935, 101250231, 101252470, 101260030, 101264863, 101266674; histidinol-phosphate aminotransferase: 101260925; aspartate aminotransferase, cytoplasmic: 101244012, 101260072; aspartate aminotransferase, mitochondrial: 101244094, 101264873; bifunctional aspartate aminotransferase and glutamate/aspartate-prephenate aminotransferase: PAT (100736464).
Step 2: 3-(4-Hydroxyphenyl)pyruvate <=> Homogentisate. 3-(4-Hydroxyphenyl)pyruvate + Oxygen <=> Homogentisate + CO2 (R02521, EC 1.13.11.27). Catalysed by 4-hydroxyphenylpyruvate dioxygenase: 101245475, 101257377.
Step 3: Homogentisate <=> 4-Maleylacetoacetate. Homogentisate + Oxygen <=> 4-Maleylacetoacetate (R02519, EC 1.13.11.5). Catalysed by homogentisate 1,2-dioxygenase: 543605.
Step 4: 4-Maleylacetoacetate <=> 4-Fumarylacetoacetate (R03181, EC 5.2.1.2). Catalysed by maleylacetoacetate isomerase: 101248052, 101252525.
Step 5: 4-Fumarylacetoacetate <=> Acetoacetate + Fumarate. Acetoacetate + Fumarate <=> 4-Fumarylacetoacetate + H2O (R01364, EC 3.7.1.2). Catalysed by fumarylacetoacetase: 101254443, 101261704.

NAD biosynthesis, aspartate => quinolinate => NAD (module M00115, complete in this genome)
Step 1: L-Aspartate <=> Iminoaspartate. L-Aspartate + Oxygen <=> Iminoaspartate + Hydrogen peroxide (R00481, EC 1.4.3.16). Catalysed by L-aspartate oxidase: 101264098, 101265272.
Step 2: Iminoaspartate <=> Quinolinate. Quinolinate + 2 H2O + Orthophosphate <=> Iminoaspartate + Glycerone phosphate (R04292, EC 2.5.1.72). Catalysed by quinolinate synthase: 101246910.
Step 3: Quinolinate <=> Nicotinate D-ribonucleotide. Nicotinate D-ribonucleotide + Diphosphate + CO2 <=> Quinolinate + 5-Phospho-alpha-D-ribose 1-diphosphate (R03348, EC 2.4.2.19). Catalysed by nicotinate-nucleotide pyrophosphorylase (carboxylating): qpt (101255294).
Step 4: Nicotinate D-ribonucleotide <=> Deamino-NAD+. ATP + Nicotinate D-ribonucleotide <=> Diphosphate + Deamino-NAD+ (R03005, EC 2.7.7.1, 2.7.7.18). Catalysed by nicotinamide mononucleotide adenylyltransferase: 101254613.
Step 5: Deamino-NAD+ <=> NAD+. ATP + Deamino-NAD+ + L-Glutamine + H2O <=> AMP + Diphosphate + NAD+ + L-Glutamate (R00257, EC 6.3.5.1). Catalysed by NAD+ synthase (glutamine-hydrolysing): 101245868.

Coenzyme A biosynthesis, pantothenate => CoA (module M00120, complete in this genome)
Step 1: Pantothenate <=> D-4'-Phosphopantothenate. ATP + Pantothenate <=> ADP + D-4'-Phosphopantothenate (R03018, EC 2.7.1.33). Catalysed by type II pantothenate kinase: 778322.
Step 2: D-4'-Phosphopantothenate <=> (R)-4'-Phosphopantothenoyl-L-cysteine. ATP + D-4'-Phosphopantothenate + L-Cysteine <=> AMP + Diphosphate + (R)-4'-Phosphopantothenoyl-L-cysteine (R04230, EC 6.3.2.51). Catalysed by phosphopantothenate---cysteine ligase (ATP): 101254283, 101259538, 109121235, 112940037.
Step 3: (R)-4'-Phosphopantothenoyl-L-cysteine <=> Pantetheine 4'-phosphate. (R)-4'-Phosphopantothenoyl-L-cysteine <=> Pantetheine 4'-phosphate + CO2 (R03269, EC 4.1.1.36). Catalysed by phosphopantothenoylcysteine decarboxylase: 101260558, 101268263.
Step 4: Pantetheine 4'-phosphate <=> Dephospho-CoA. ATP + Pantetheine 4'-phosphate <=> Diphosphate + Dephospho-CoA (R03035, EC 2.7.7.3). Catalysed by pantetheine-phosphate adenylyltransferase: 101267963.
Step 5: Dephospho-CoA <=> CoA. ATP + Dephospho-CoA <=> ADP + CoA (R00130, EC 2.7.1.24). Catalysed by dephospho-CoA kinase: 101256544.

Biotin biosynthesis, pimeloyl-ACP/CoA => biotin (module M00123, complete in this genome)
Step 1: Pimeloyl-[acyl-carrier protein] <=> 8-Amino-7-oxononanoate. Pimeloyl-[acyl-carrier protein] + L-Alanine <=> 8-Amino-7-oxononanoate + Acyl-carrier protein + CO2 (R10124, EC 2.3.1.47). Catalysed by 8-amino-7-oxononanoate synthase: 101249827.
Step 2: New starting compound: Pimeloyl-CoA <=> 8-Amino-7-oxononanoate. Pimeloyl-CoA + L-Alanine <=> 8-Amino-7-oxononanoate + CoA + CO2 (R03210, EC 2.3.1.47). Catalysed by 8-amino-7-oxononanoate synthase: 101249827.
Step 3: 8-Amino-7-oxononanoate <=> 7,8-Diaminononanoate. S-Adenosyl-L-methionine + 8-Amino-7-oxononanoate <=> S-Adenosyl-4-methylthio-2-oxobutanoate + 7,8-Diaminononanoate (R03231, EC 2.6.1.62). Catalysed by bifunctional dethiobiotin synthetase / spermidine---8-amino-7-oxononanoate transaminase: 101244782.
Step 4: 7,8-Diaminononanoate <=> Dethiobiotin. ATP + 7,8-Diaminononanoate + CO2 <=> ADP + Orthophosphate + Dethiobiotin (R03182, EC 6.3.3.3). Catalysed by bifunctional dethiobiotin synthetase / spermidine---8-amino-7-oxononanoate transaminase: 101244782.
Step 5: Dethiobiotin <=> Biotin. Dethiobiotin + Sulfur donor + 2 S-Adenosyl-L-methionine + 2 e- + 2 H+ <=> Biotin + 2 L-Methionine + 2 5'-Deoxyadenosine (R01078, EC 2.8.1.6). Catalysed by biotin synthase: 101247927.

Sphingosine biosynthesis (module M00099, complete in this genome)
Step 1: Palmitoyl-CoA <=> 3-Dehydrosphinganine. Palmitoyl-CoA + L-Serine <=> 3-Dehydrosphinganine + CoA + CO2 (R01281, EC 2.3.1.50). Catalysed by serine palmitoyltransferase: 101244511, 101246439, 101248352, 101254177, 101257268.
Step 2: 3-Dehydrosphinganine <=> Sphinganine. Sphinganine + NADP+ <=> 3-Dehydrosphinganine + NADPH + H+ (R02978, EC 1.1.1.102). Catalysed by 3-dehydrosphinganine reductase: 101262727.
Step 3: Sphinganine <=> Dihydroceramide. Acyl-CoA + Sphinganine <=> CoA + Dihydroceramide (R06517, EC 2.3.1.291). Catalysed by ceramide synthase: 101267275.
Step 4: Dihydroceramide <=> N-Acylsphingosine. Dihydroceramide + 2 Ferrocytochrome b5 + Oxygen + 2 H+ <=> N-Acylsphingosine + 2 Ferricytochrome b5 + 2 H2O (R06519, EC 1.14.19.17). Catalysed by sphingolipid 4-desaturase/C4-monooxygenase: 543709.
Step 5: N-Acylsphingosine <=> Sphingosine. N-Acylsphingosine + H2O <=> Fatty acid + Sphingosine (R01494, EC 3.5.1.23). Catalysed by neutral ceramidase: 101251446.

N-glycan precursor trimming (module M00073, complete in this genome)
Step 1: (Glc)3 (GlcNAc)2 (Man)9 (Asn)1 <=> (Glc)2 (GlcNAc)2 (Man)9 (Asn)1. H2O + G00009 <=> beta-D-Glucose + G00171 (R05979, EC 3.2.1.106). Catalysed by mannosyl-oligosaccharide glucosidase: 101267114.
Step 2: (Glc)2 (GlcNAc)2 (Man)9 (Asn)1 <=> (Glc)1 (GlcNAc)2 (Man)9 (Asn)1. H2O + G00171 <=> D-Glucose + G00010 (R05980, EC 3.2.1.207). Catalysed by mannosyl-oligosaccharide alpha-1,3-glucosidase: gluII (543798).
Step 3: (Glc)1 (GlcNAc)2 (Man)9 (Asn)1 <=> (GlcNAc)2 (Man)9 (Asn)1. H2O + G00010 <=> D-Glucose + G00011 (R05981, EC 3.2.1.207). Catalysed by mannosyl-oligosaccharide alpha-1,3-glucosidase: gluII.
Step 4: (GlcNAc)2 (Man)9 (Asn)1 <=> (GlcNAc)2 (Man)8 (Asn)1. H2O + G00011 <=> D-Mannose + G10694 (R06722, EC 3.2.1.209). Catalysed by endoplasmic reticulum Man9GlcNAc2 1,2-alpha-mannosidase: 101246787.
Step 5: (GlcNAc)2 (Man)8 (Asn)1 <=> (GlcNAc)2 (Man)5 (Asn)1. G10694 + 3 H2O <=> G00012 + 3 D-Mannose (R12479, EC 3.2.1.113). Catalysed by mannosyl-oligosaccharide alpha-1,2-mannosidase: 101262322, 101264908.

Glycogen biosynthesis, glucose-1P => glycogen/starch (module M00854, complete in this genome)
Step 1: D-Glucose 1-phosphate <=> UDP-glucose. UTP + D-Glucose 1-phosphate <=> Diphosphate + UDP-glucose (R00289, EC 2.7.7.64, 2.7.7.9). Catalysed by UTP--glucose-1-phosphate uridylyltransferase: 101248935, 101250892, 101263844; UDP-sugar pyrophosphorylase: 101247010; UTP---glucose-1-phosphate uridylyltransferase: 101246145.
Step 2: UDP-glucose <=> Amylose. UDP-glucose + Amylose <=> UDP + Amylose (R00292, EC 2.4.1.242). Catalysed by granule-bound starch synthase: GBSS1 (101259777).
Step 3: From the substrate of step 1: D-Glucose 1-phosphate <=> ADP-glucose. ATP + D-Glucose 1-phosphate <=> Diphosphate + ADP-glucose (R00948, EC 2.7.7.27). Catalysed by glucose-1-phosphate adenylyltransferase: 101250823, 101253868, 543968, AGP-S2 (544033), agpL3 (544039), AgpL1 (544283).
Step 4: ADP-glucose <=> Amylose. ADP-glucose + Amylose <=> ADP + Amylose (R02421, EC 2.4.1.21, 2.4.1.242). Catalysed by starch synthase: 100191117, 100316881, 100316882, 101249596, 101252941, 101259221; granule-bound starch synthase: GBSS1.
Step 5: Amylose <=> Starch (R02110, EC 2.4.1.18). Catalysed by 1,4-alpha-glucan branching enzyme: 101258151, 101268012, 101268420.
